Pseudomonas_SEED_model (davidarturolr/BCOM4102): Thiamine metabolism
Organism: an organism or community that the file does not name
7 reactions and 6 genes.
The model file names no subsystems; reactions are grouped by the subsystem or pathway that their identifiers have in BiGG, VMH, KEGG or MetaCyc, so a group may be only a fragment of its pathway.

1. ATP:4-amino-5-hydroxymethyl-2-methylpyrimidine 5-phosphotransferase, EC 2.7.1.49
   ATP + Toxopyrimidine ⇌ ADP + H+ + 4-Amino-5-phosphomethyl-2-methylpyrimidine  (cytosol_0)
   Genes: fig|6666666.757260.peg.4758

2. ATP:4-amino-2-methyl-5-phosphomethylpyrimidine phosphotransferase, EC 2.7.4.7
   ATP + H+ + 4-Amino-5-phosphomethyl-2-methylpyrimidine ⇌ ADP + 4-Amino-2-methyl-5-diphosphomethylpyrimidine  (cytosol_0)
   Genes: fig|6666666.757260.peg.4758

3. 2 methyl 4 amino 5 hydroxymethylpyrimidine diphosphate 4 methyl 5 2 phosphoethyl thiazole 2 methyl 4 aminopyridine 5 methenyltransferase, EC 2.5.1.3
   4-Methyl-5--2-phosphoethyl-thiazole + 4-Amino-2-methyl-5-diphosphomethylpyrimidine ⇌ PPi + Thiamine phosphate  (cytosol_0)
   Genes: fig|6666666.757260.peg.4759

4. ATP:thiamin-phosphate phosphotransferase, EC 2.7.4.16
   ATP + H+ + Thiamine phosphate ⇌ ADP + TPP  (cytosol_0)
   Genes: fig|6666666.757260.peg.4832

5. glycine oxidase, EC 1.4.3.19
   Glycine → 3 H+ + Iminoglycine  (cytosol_0)
   Genes: fig|6666666.757260.peg.2948 or fig|6666666.757260.peg.4641

6. 1-Deoxy-D-xylulose-5-phosphate pyruvate-lyase (carboxylating), EC 2.2.1.7
   Pyruvate + H+ + Glyceraldehyde3-phosphate → CO2 + 1-deoxy-D-xylulose5-phosphate  (cytosol_0)
   Genes: fig|6666666.757260.peg.4825

7. ATP thiamine diphosphotransferase, EC 2.7.6.2
   ATP + Thiamin → TPP + AMP + H+  (cytosol_0)
   Genes: unknown gene

Genes: fig|6666666.757260.peg.4759, fig|6666666.757260.peg.4758, fig|6666666.757260.peg.2948, fig|6666666.757260.peg.4641, fig|6666666.757260.peg.4825, fig|6666666.757260.peg.4832